# Biosynthesis of cofactors - Paenibacillus larvae (part 2 of 2)
KEGG pathway plv01240
Organism: Paenibacillus larvae (Prokaryotes > Bacteria > Bacilli > Paenibacillus)
Projected from a reference pathway through KEGG orthologs, so not all of it need apply to this organism.

## Cobalamin biosynthesis, cobyrinate a,c-diamide => cobalamin (module M00122, partly present)
4) Adenosyl cobinamide => Adenosyl cobinamide phosphate. Adenosyl cobinamide + ATP <=> Adenosyl cobinamide phosphate + ADP (R05221, EC 2.7.1.156). Catalysed by adenosylcobinamide kinase / adenosylcobinamide-phosphate guanylyltransferase: cobP (ERIC2_c35600). Alternatively: Adenosyl cobinamide + GTP <=> Adenosyl cobinamide phosphate + GDP (R06558, EC 2.7.1.156). Catalysed by adenosylcobinamide kinase / adenosylcobinamide-phosphate guanylyltransferase: cobP.
5) Adenosyl cobinamide phosphate => Adenosine-GDP-cobinamide. Adenosyl cobinamide phosphate + GTP <=> Adenosine-GDP-cobinamide + Diphosphate (R05222, EC 2.7.7.62). Catalysed by adenosylcobinamide kinase / adenosylcobinamide-phosphate guanylyltransferase: cobP.
6) New starting compound: Dimethylbenzimidazole => N1-(5-Phospho-alpha-D-ribosyl)-5,6-dimethylbenzimidazole. Nicotinate D-ribonucleotide + Dimethylbenzimidazole <=> Nicotinate + N1-(5-Phospho-alpha-D-ribosyl)-5,6-dimethylbenzimidazole + H+ (R04148, EC 2.4.2.21). Catalysed by nicotinate-nucleotide--dimethylbenzimidazole phosphoribosyltransferase: cobT (ERIC2_c35610).
7) N1-(5-Phospho-alpha-D-ribosyl)-5,6-dimethylbenzimidazole => alpha-Ribazole. Reaction R04594. No gene is listed for this step.
8) Adenosine-GDP-cobinamide + alpha-Ribazole => Cobamide coenzyme. Cobamide coenzyme + GMP <=> Adenosine-GDP-cobinamide + alpha-Ribazole (R05223, EC 2.7.8.26). Catalysed by adenosylcobinamide-GDP ribazoletransferase: cobS (ERIC2_c35580).

## Tetrahydrofolate biosynthesis, mediated by ribA and trpF, GTP => THF (module M00840, partly present)
1) GTP => 2,5-Diamino-6-(5-phospho-D-ribosylamino)pyrimidin-4(3H)-one. Reaction R00425 (ribBA), as in step 1 of module M00125.
2) 2,5-Diamino-6-(5-phospho-D-ribosylamino)pyrimidin-4(3H)-one => Dihydroneopterin phosphate. Reaction R11072. No gene is listed for this step.
3) Dihydroneopterin phosphate => 7,8-Dihydroneopterin. Reaction R04621. No gene is listed for this step.
4) 7,8-Dihydroneopterin => 6-(Hydroxymethyl)-7,8-dihydropterin. 7,8-Dihydroneopterin <=> Glycolaldehyde + 6-(Hydroxymethyl)-7,8-dihydropterin (R03504, EC 4.1.2.25). Catalysed by 7,8-dihydroneopterin aldolase/epimerase/oxygenase: folB (ERIC2_c39450).
5) 6-(Hydroxymethyl)-7,8-dihydropterin => 6-Hydroxymethyl-7,8-dihydropterin diphosphate. ATP + 6-(Hydroxymethyl)-7,8-dihydropterin <=> AMP + 6-Hydroxymethyl-7,8-dihydropterin diphosphate (R03503, EC 2.7.6.3). Catalysed by 2-amino-4-hydroxy-6-hydroxymethyldihydropteridine diphosphokinase: folK (ERIC2_c39440).
6) From the product of step 4: 6-(Hydroxymethyl)-7,8-dihydropterin => Dihydropteroate. 6-(Hydroxymethyl)-7,8-dihydropterin + 4-Aminobenzoate <=> Dihydropteroate + H2O (R03066, EC 2.5.1.15). Catalysed by dihydropteroate synthase: sul (ERIC2_c39460).
7) From the product of step 5: 6-Hydroxymethyl-7,8-dihydropterin diphosphate => Dihydropteroate. 6-Hydroxymethyl-7,8-dihydropterin diphosphate + 4-Aminobenzoate <=> Diphosphate + Dihydropteroate (R03067, EC 2.5.1.15). Catalysed by dihydropteroate synthase: sul.
8) Dihydropteroate => Dihydrofolate. ATP + Dihydropteroate + L-Glutamate <=> ADP + Orthophosphate + Dihydrofolate (R02237, EC 6.3.2.12, 6.3.2.17). Catalysed by dihydrofolate synthase / folylpolyglutamate synthase: folC (ERIC2_c28370).
9) Dihydrofolate <=> Tetrahydrofolate. Tetrahydrofolate + NAD+ <=> Dihydrofolate + NADH + H+ (R00936, EC 1.5.1.3). Catalysed by dihydrofolate reductase: dfrA (ERIC2_c36360). Alternatively: Tetrahydrofolate + NADP+ <=> Dihydrofolate + NADPH + H+ (R00939, EC 1.5.1.3). Catalysed by dihydrofolate reductase: dfrA.

## Cobalamin biosynthesis, aerobic, uroporphyrinogen III => precorrin 2 => cobyrinate a,c-diamide (module M00925, partly present)
1) Uroporphyrinogen III => Precorrin 2. Reaction R03194 (hemD), as in step 1 of module M00924.
2) Precorrin 2 => Precorrin 3A. S-Adenosyl-L-methionine + Precorrin 2 <=> S-Adenosyl-L-homocysteine + Precorrin 3A + H+ (R03948, EC 2.1.1.130). Catalysed by precorrin-2/cobalt-factor-2 C20-methyltransferase: cbiL.
3) Precorrin 3A => Precorrin 3B. Reaction R05217. No gene is listed for this step.
4) Precorrin 3B => Precorrin 4. S-Adenosyl-L-methionine + Precorrin 3B <=> S-Adenosyl-L-homocysteine + Precorrin 4 (R05180, EC 2.1.1.131). Catalysed by precorrin-3B C17-methyltransferase / cobalt-factor III methyltransferase: cbiH.
5) Precorrin 4 => Precorrin 5. S-Adenosyl-L-methionine + Precorrin 4 <=> S-Adenosyl-L-homocysteine + Precorrin 5 (R05181, EC 2.1.1.133). Catalysed by precorrin-4/cobalt-precorrin-4 C11-methyltransferase: cbiF.
6) Precorrin 5 => Precorrin 6X. Reaction R05219. No gene is listed for this step.
7) Precorrin 6X => Precorrin 6Y. Precorrin 6Y + NADP+ <=> Precorrin 6X + NADPH + H+ (R05150, EC 1.3.1.54). Catalysed by precorrin-6A/cobalt-precorrin-6A reductase: cbiJ.
8) Precorrin 6Y => Precorrin 8X. Reaction R05149. No gene is listed for this step.
9) Precorrin 8X <=> Hydrogenobyrinate (R05177, EC 5.4.99.61). Catalysed by precorrin-8X/cobalt-precorrin-8 methylmutase: cbiC.
10) Hydrogenobyrinate => Hydrogenobyrinate a,c diamide. Hydrogenobyrinate + 2 L-Glutamine + 2 ATP + 2 H2O <=> Hydrogenobyrinate a,c diamide + 2 Orthophosphate + 2 L-Glutamate + 2 ADP (R05224, EC 6.3.5.9). Catalysed by cobyrinic acid a,c-diamide synthase: cobB2.
11) Hydrogenobyrinate a,c diamide => Cob(II)yrinate a,c diamide. Reaction R05227. No gene is listed for this step.

## Menaquinone biosynthesis, futalosine pathway (module M00930, partly present)
1) Chorismate => 3-[(1-Carboxyvinyl)oxy]benzoate. Chorismate <=> 3-[(1-Carboxyvinyl)oxy]benzoate + H2O (R10666, EC 4.2.1.151). Catalysed by chorismate dehydratase: ERIC2_c13620.
2) 3-[(1-Carboxyvinyl)oxy]benzoate => 6-Amino-6-deoxyfutalosine. S-Adenosyl-L-methionine + 3-[(1-Carboxyvinyl)oxy]benzoate + H2O <=> 6-Amino-6-deoxyfutalosine + L-Methionine + HCO3- (R10667, EC 2.5.1.120). Catalysed by aminodeoxyfutalosine synthase: cofH2 (ERIC2_c29720).
3) 6-Amino-6-deoxyfutalosine => Futalosine. Reaction R10695. No gene is listed for this step.
4) Futalosine => Dehypoxanthine futalosine. Futalosine + H2O <=> Dehypoxanthine futalosine + Hypoxanthine (R08587, EC 3.2.2.26). Catalysed by futalosine hydrolase: ERIC2_c17880.
5) Dehypoxanthine futalosine => Cyclic dehypoxanthine futalosine. Dehypoxanthine futalosine + S-Adenosyl-L-methionine <=> Cyclic dehypoxanthine futalosine + 5'-Deoxyadenosine + L-Methionine (R08588, EC 1.21.98.1). Catalysed by cyclic dehypoxanthinyl futalosine synthase: cofH1 (ERIC2_c35250).
6) Cyclic dehypoxanthine futalosine => 1,4-Dihydroxy-6-naphthoate. Cyclic dehypoxanthine futalosine <=> 1,4-Dihydroxy-6-naphthoate + Glycerone (R08589, EC 4.1.99.29). Catalysed by 5,8-dihydroxy-2-naphthoate synthase: ERIC2_c17890.

## Thiamine biosynthesis, prokaryotes, AIR (+ DXP/glycine) => TMP/TPP (module M00895, partly present)
1) Sulfur-carrier protein => Adenylyl-[sulfur-carrier protein]. Reaction R07459. No gene is listed for this step.
2) Adenylyl-[sulfur-carrier protein] => Thiocarboxy-[sulfur-carrier protein]. [Enzyme]-S-sulfanylcysteine + Adenylyl-[sulfur-carrier protein] + Reduced acceptor <=> AMP + Thiocarboxy-[sulfur-carrier protein] + [Enzyme]-cysteine + Acceptor (R07461, EC 2.8.1.4). Catalysed by tRNA uracil 4-sulfurtransferase: thiI (ERIC2_c24980).
3) New starting compound: Glycine => Iminoglycine. Glycine + Oxygen <=> Iminoglycine + Hydrogen peroxide (R07463, EC 1.4.3.19). Catalysed by glycine oxidase: ERIC2_c05520.
4) 1-Deoxy-D-xylulose 5-phosphate + Iminoglycine + Thiocarboxy-[sulfur-carrier protein] => 2-[(2R,5Z)-2-Carboxy-4-methylthiazol-5(2H)-ylidene]ethyl phosphate. 1-Deoxy-D-xylulose 5-phosphate + Iminoglycine + Thiocarboxy-[sulfur-carrier protein] <=> 2-[(2R,5Z)-2-Carboxy-4-methylthiazol-5(2H)-ylidene]ethyl phosphate + Sulfur-carrier protein + 2 H2O (R10247, EC 2.8.1.10). Catalysed by thiazole synthase: thiG (ERIC2_c05540).
5) 2-[(2R,5Z)-2-Carboxy-4-methylthiazol-5(2H)-ylidene]ethyl phosphate <=> 2-(2-Carboxy-4-methylthiazol-5-yl)ethyl phosphate (R09977, EC 5.3.99.10). Catalysed by thiazole tautomerase (transcriptional regulator TenI): tenI (ERIC2_c05510).
6) New starting compound: Aminoimidazole ribotide => 4-Amino-2-methyl-5-(phosphooxymethyl)pyrimidine. Reaction R03472. No gene is listed for this step.
7) 4-Amino-2-methyl-5-(phosphooxymethyl)pyrimidine => 4-Amino-5-hydroxymethyl-2-methylpyrimidine diphosphate. ATP + 4-Amino-2-methyl-5-(phosphooxymethyl)pyrimidine <=> ADP + 4-Amino-5-hydroxymethyl-2-methylpyrimidine diphosphate (R04509, EC 2.7.4.7). Catalysed by hydroxymethylpyrimidine/phosphomethylpyrimidine kinase: thiD (ERIC2_c05550).
8) 4-Amino-5-hydroxymethyl-2-methylpyrimidine diphosphate + 2-(2-Carboxy-4-methylthiazol-5-yl)ethyl phosphate => Thiamin monophosphate. Reaction R10712. No gene is listed for this step.
9) Thiamin monophosphate => Thiamin diphosphate. Reaction R00617. No gene is listed for this step.

## NAD biosynthesis, aspartate => quinolinate => NAD (module M00115, partly present)
1) L-Aspartate => Iminoaspartate. Reaction R00481 or R07410 or R07407. No gene is listed for this step.
2) Iminoaspartate => Quinolinate. Quinolinate + 2 H2O + Orthophosphate <=> Iminoaspartate + Glycerone phosphate (R04292, EC 2.5.1.72). Catalysed by quinolinate synthase: nadA (ERIC2_c39560).
3) Quinolinate => Nicotinate D-ribonucleotide. Nicotinate D-ribonucleotide + Diphosphate + CO2 <=> Quinolinate + 5-Phospho-alpha-D-ribose 1-diphosphate (R03348, EC 2.4.2.19). Catalysed by nicotinate-nucleotide pyrophosphorylase (carboxylating): nadC (ERIC2_c39540).
4) Nicotinate D-ribonucleotide => Deamino-NAD+. ATP + Nicotinate D-ribonucleotide <=> Diphosphate + Deamino-NAD+ (R03005, EC 2.7.7.18). Catalysed by nicotinate-nucleotide adenylyltransferase: nadD (ERIC2_c10270).
5) Deamino-NAD+ => NAD+. ATP + Deamino-NAD+ + Ammonia <=> AMP + Diphosphate + NAD+ (R00189, EC 6.3.1.5). Catalysed by NAD+ synthase: nadE (ERIC2_c06440).

## C1-unit interconversion, prokaryotes (module M00140, partly present)
1) Tetrahydrofolate => 5,10-Methylenetetrahydrofolate. 5,10-Methylenetetrahydrofolate + Glycine + H2O <=> Tetrahydrofolate + L-Serine (R00945, EC 2.1.2.1). Catalysed by glycine hydroxymethyltransferase: glyA (ERIC2_c00410).
2) 5,10-Methylenetetrahydrofolate <=> 5,10-Methenyltetrahydrofolate. 5,10-Methylenetetrahydrofolate + NADP+ <=> 5,10-Methenyltetrahydrofolate + NADPH (R01220, EC 1.5.1.5). Catalysed by methylenetetrahydrofolate dehydrogenase (NADP+) / methenyltetrahydrofolate cyclohydrolase: folD2 (ERIC2_c32850).
3) 5,10-Methenyltetrahydrofolate <=> 10-Formyltetrahydrofolate. 5,10-Methenyltetrahydrofolate + H2O <=> 10-Formyltetrahydrofolate + H+ (R01655, EC 3.5.4.9). Catalysed by methylenetetrahydrofolate dehydrogenase (NADP+) / methenyltetrahydrofolate cyclohydrolase: folD2.
4) 10-Formyltetrahydrofolate => Tetrahydrofolate. Reaction R00943. No gene is listed for this step.

## Biotin biosynthesis, pimeloyl-ACP/CoA => biotin (module M00123, partly present)
1) Pimeloyl-[acyl-carrier protein] => 8-Amino-7-oxononanoate. Pimeloyl-[acyl-carrier protein] + L-Alanine <=> 8-Amino-7-oxononanoate + Acyl-carrier protein + CO2 (R10124, EC 2.3.1.47). Catalysed by 8-amino-7-oxononanoate synthase: bioF (ERIC2_c02060).
2) New starting compound: Pimeloyl-CoA => 8-Amino-7-oxononanoate. Pimeloyl-CoA + L-Alanine <=> 8-Amino-7-oxononanoate + CoA + CO2 (R03210, EC 2.3.1.47). Catalysed by 8-amino-7-oxononanoate synthase: bioF.
3) 8-Amino-7-oxononanoate => 7,8-Diaminononanoate. Reaction R03231. No gene is listed for this step.
4) 7,8-Diaminononanoate => Dethiobiotin. Reaction R03182. No gene is listed for this step.
5) Dethiobiotin => Biotin. Dethiobiotin + Sulfur donor + 2 S-Adenosyl-L-methionine + 2 e- + 2 H+ <=> Biotin + 2 L-Methionine + 2 5'-Deoxyadenosine (R01078, EC 2.8.1.6). Catalysed by biotin synthase: bioB (ERIC2_c07820).

## Further reactions
  Demethylmenaquinol => Menaquinol. Demethylmenaquinol + S-Adenosyl-L-methionine <=> Menaquinol + S-Adenosyl-L-homocysteine (R09736, EC 2.1.1.163). Catalysed by demethylmenaquinone methyltransferase / 2-methoxy-6-polyprenyl-1,4-benzoquinol methylase: ubiE (ERIC2_c13590).
  4-Hydroxybenzoate + all-trans-Polyprenyl diphosphate => 4-Hydroxy-3-polyprenylbenzoate. all-trans-Polyprenyl diphosphate + 4-Hydroxybenzoate <=> 4-Hydroxy-3-polyprenylbenzoate + Diphosphate (R05000, EC 2.5.1.39). Catalysed by 4-hydroxybenzoate polyprenyltransferase: ERIC2_c05040, ERIC2_c13600.
  4-Hydroxy-3-polyprenylbenzoate => 2-Polyprenylphenol. 2-Polyprenylphenol + CO2 <=> 4-Hydroxy-3-polyprenylbenzoate (R04985, EC 4.1.1.98). Catalysed by 4-hydroxy-3-polyprenylbenzoate decarboxylase: ERIC2_c05030; flavin prenyltransferase: bsdB (ERIC2_c13610).
  2-Methoxy-6-all-trans-polyprenyl-1,4-benzoquinol => 5-Methoxy-2-methyl-3-(all-trans-polyprenyl)benzene-1,4-diol. S-Adenosyl-L-methionine + 2-Methoxy-6-all-trans-polyprenyl-1,4-benzoquinol <=> S-Adenosyl-L-homocysteine + 5-Methoxy-2-methyl-3-(all-trans-polyprenyl)benzene-1,4-diol (R09737, EC 2.1.1.201). Catalysed by demethylmenaquinone methyltransferase / 2-methoxy-6-polyprenyl-1,4-benzoquinol methylase: ubiE.
  D-Fructose 6-phosphate => D-Mannose 6-phosphate. D-Mannose 6-phosphate <=> D-Fructose 6-phosphate (R00772, EC 5.3.1.8). Catalysed by mannose-6-phosphate isomerase: manA (ERIC2_c36760).
  D-Glucose 1-phosphate => UDP-glucose. UTP + D-Glucose 1-phosphate <=> Diphosphate + UDP-glucose (R00289, EC 2.7.7.9). Catalysed by UTP--glucose-1-phosphate uridylyltransferase: gtaB (ERIC2_c22830).
  2-Oxo-3-hydroxy-4-phosphobutanoate <=> O-Phospho-4-hydroxy-L-threonine. O-Phospho-4-hydroxy-L-threonine + 2-Oxoglutarate <=> 2-Oxo-3-hydroxy-4-phosphobutanoate + L-Glutamate (R05085, EC 2.6.1.52). Catalysed by phosphoserine aminotransferase: serC (ERIC2_c35040).
  Thiamine => Thiamin diphosphate. ATP + Thiamine <=> AMP + Thiamin diphosphate (R00619, EC 2.7.6.2). Catalysed by thiamine pyrophosphokinase: thiN (ERIC2_c03050).
  Phosphoenolpyruvate => (2R)-O-Phospho-3-sulfolactate. (2R)-O-Phospho-3-sulfolactate <=> Sulfite + Phosphoenolpyruvate (R07476, EC 4.4.1.19). Catalysed by phosphosulfolactate synthase: comA (ERIC2_c33000).
  (2R)-O-Phospho-3-sulfolactate => (2R)-3-Sulfolactate. (2R)-O-Phospho-3-sulfolactate + H2O <=> (2R)-3-Sulfolactate + Orthophosphate (R05789, EC 3.1.3.71). Catalysed by 2-phosphosulfolactate phosphatase: comB (ERIC2_c33010).
  3-Aminopropanal => beta-Alanine. 3-Aminopropanal + NAD+ + H2O <=> beta-Alanine + NADH + H+ (R00904, EC 1.2.1.3). Catalysed by aldehyde dehydrogenase (NAD+): dhaS (ERIC2_c20610).
  [Lipoyl-carrier protein E2]-N6-octanoyl-L-lysine => Enzyme N6-(dihydrolipoyl)lysine. [Lipoyl-carrier protein E2]-N6-octanoyl-L-lysine + [Fe-S] cluster scaffold protein carrying a [4Fe-4S]2+ cluster + 2 S-Adenosyl-L-methionine + 2 Reduced [2Fe-2S] ferredoxin + 8 H+ <=> Enzyme N6-(dihydrolipoyl)lysine + [Fe-S] cluster scaffold protein + 2 Hydrogen sulfide + 4 Fe2+ + 2 L-Methionine + 2 5'-Deoxyadenosine + 2 Oxidized [2Fe-2S] ferredoxin (R12423, EC 2.8.1.8). Catalysed by lipoyl synthase: lipA.
  D-Ribose 5-phosphate + D-Glyceraldehyde 3-phosphate + L-Glutamine => Pyridoxal phosphate. D-Ribose 5-phosphate + D-Glyceraldehyde 3-phosphate + L-Glutamine <=> Pyridoxal phosphate + L-Glutamate + 3 H2O + Orthophosphate (R10089, EC 4.3.3.6). Catalysed by pyridoxal 5'-phosphate synthase pdxS subunit: pdxS (ERIC2_c00140); pyridoxal 5'-phosphate synthase pdxT subunit: pdxT (ERIC2_c00150).
  4-Amino-4-deoxychorismate => 4-Aminobenzoate. 4-Amino-4-deoxychorismate <=> 4-Aminobenzoate + Pyruvate (R05553, EC 4.1.3.38). Catalysed by 4-amino-4-deoxychorismate lyase: pabC (ERIC2_c39470).
  Heme => Heme O. Heme + H2O + trans,trans-Farnesyl diphosphate <=> Heme O + Diphosphate (R07411, EC 2.5.1.141). Catalysed by heme o synthase: cyoE (ERIC2_c30130).
  Heme O => Heme A. Heme O + H2O + 2 Acceptor <=> Heme A + 2 Reduced acceptor (R07412, EC 1.17.99.9). Catalysed by heme a synthase: ctaA (ERIC2_c29790).
  GTP => 7,8-Dihydroneopterin 3'-triphosphate. GTP + H2O <=> 7,8-Dihydroneopterin 3'-triphosphate + Formate (R00424, EC 3.5.4.16). Catalysed by GTP cyclohydrolase IA: folE (ERIC2_c07660).
  7,8-Dihydroneopterin 3'-triphosphate => 6-Pyruvoyltetrahydropterin. 7,8-Dihydroneopterin 3'-triphosphate <=> 6-Pyruvoyltetrahydropterin + Triphosphate (R04286, EC 4.2.3.12). Catalysed by 6-pyruvoyltetrahydropterin/6-carboxytetrahydropterin synthase: queD (ERIC2_c05380).
  NAD+ => NADP+. ATP + NAD+ <=> ADP + NADP+ (R00104, EC 2.7.1.23). Catalysed by NAD+ kinase: ppnK (ERIC2_c30290).
  Dihydrofolate <=> Folate. Dihydrofolate + NAD+ <=> Folate + NADH + H+ (R02235, EC 1.5.1.3). Catalysed by dihydrofolate reductase: dfrA.
  Folate => Tetrahydrofolate. Tetrahydrofolate + 2 NAD+ <=> Folate + 2 NADH + 2 H+ (R00937, EC 1.5.1.3). Catalysed by dihydrofolate reductase: dfrA.
  Tetrahydrofolate <=> THF-L-glutamate. ATP + Tetrahydrofolate + L-Glutamate <=> ADP + Orthophosphate + THF-L-glutamate (R00942, EC 6.3.2.17). Catalysed by dihydrofolate synthase / folylpolyglutamate synthase: folC.
  Folate => Tetrahydrofolate. Tetrahydrofolate + 2 NADP+ <=> Folate + 2 NADPH + 2 H+ (R00940, EC 1.5.1.3). Catalysed by dihydrofolate reductase: dfrA.
  Dihydrofolate <=> Folate. Dihydrofolate + NADP+ <=> Folate + NADPH + H+ (R02236, EC 1.5.1.3). Catalysed by dihydrofolate reductase: dfrA.
  4-Amino-5-hydroxymethyl-2-methylpyrimidine => 4-Amino-2-methyl-5-(phosphooxymethyl)pyrimidine. ATP + 4-Amino-5-hydroxymethyl-2-methylpyrimidine <=> ADP + 4-Amino-2-methyl-5-(phosphooxymethyl)pyrimidine (R03471, EC 2.7.1.49). Catalysed by hydroxymethylpyrimidine/phosphomethylpyrimidine kinase: thiD.
  Enzyme N6-(dihydrolipoyl)lysine <=> Enzyme N6-(lipoyl)lysine. Enzyme N6-(dihydrolipoyl)lysine + NAD+ <=> Enzyme N6-(lipoyl)lysine + NADH + H+ (R07618, EC 1.8.1.4). Catalysed by dihydrolipoyl dehydrogenase: pdhD1 (ERIC2_c09480), pdhD2 (ERIC2_c09900), bfmBC (ERIC2_c12550).
  Pyridoxal <=> Pyridoxal phosphate. ATP + Pyridoxal <=> ADP + Pyridoxal phosphate (R00174, EC 2.7.1.35). Catalysed by pyridoxine kinase: pdxK1 (ERIC2_c03890), pdxK2 (ERIC2_c40710).
  L-Methionine => S-Adenosyl-L-methionine. Orthophosphate + Diphosphate + S-Adenosyl-L-methionine <=> ATP + L-Methionine + H2O (R00177, EC 2.5.1.6). Catalysed by S-adenosylmethionine synthetase: metK (ERIC2_c00860).
  Nicotinate => Nicotinate D-ribonucleotide. Nicotinate D-ribonucleotide + Diphosphate + ADP + Orthophosphate <=> Nicotinate + 5-Phospho-alpha-D-ribose 1-diphosphate + ATP + H2O + H+ (R01724, EC 6.3.4.21). Catalysed by nicotinate phosphoribosyltransferase: pncB (ERIC2_c09680).
  Cob(I)alamin => Cobamide coenzyme. ATP + Cob(I)alamin <=> Triphosphate + Cobamide coenzyme (R01492, EC 2.5.1.154, 2.5.1.17). Catalysed by cob(I)alamin adenosyltransferase: yvqK; ethanolamine utilization cobalamin adenosyltransferase: eutT (ERIC2_c11030).
  Pyridoxine <=> Pyridoxine phosphate. ATP + Pyridoxine <=> ADP + Pyridoxine phosphate (R01909, EC 2.7.1.35). Catalysed by pyridoxine kinase: pdxK1, pdxK2.
  L-Cysteine => [Enzyme]-S-sulfanylcysteine. [Enzyme]-cysteine + L-Cysteine <=> [Enzyme]-S-sulfanylcysteine + L-Alanine (R07460, EC 2.8.1.7). Catalysed by cysteine desulfurase: iscS1 (ERIC2_c24990), iscS2 (ERIC2_c27740).
  Octanoic acid => [Lipoyl-carrier protein E2]-N6-octanoyl-L-lysine. ATP + Octanoic acid + Lipoyl-carrier protein E2 <=> [Lipoyl-carrier protein E2]-N6-octanoyl-L-lysine + AMP + Diphosphate (R12429, EC 6.3.1.20). Catalysed by lipoate---protein ligase: lplJ (ERIC2_c26150).
  7,8-Dihydrobiopterin => Tetrahydrobiopterin. Tetrahydrobiopterin + NADP+ <=> 7,8-Dihydrobiopterin + NADPH + H+ (R11765, EC 1.5.1.3). Catalysed by dihydrofolate reductase: dfrA.
  THF-polyglutamate <=> THF-polyglutamate. ATP + THF-polyglutamate(n) + L-Glutamate <=> ADP + Orthophosphate + THF-polyglutamate(n+1) (R04241, EC 6.3.2.17). Catalysed by dihydrofolate synthase / folylpolyglutamate synthase: folC.

## Modules complete in this genome
  Riboflavin biosynthesis, plants and bacteria, GTP => riboflavin/FMN/FAD (M00125)
  Adenine ribonucleotide biosynthesis, IMP => ADP,ATP (M00049)
  Pyrimidine ribonucleotide biosynthesis, UMP => UDP/UTP,CDP/CTP (M00052)
  Pantothenate biosynthesis, valine/L-aspartate => pantothenate (M00119)
  Coenzyme A biosynthesis, pantothenate => CoA (M00120)
  Lipoic acid biosynthesis, animals and bacteria, octanoyl-ACP => dihydrolipoyl-H => dihydrolipoyl-E2 (M00883)
  Molybdenum cofactor biosynthesis, GTP => molybdenum cofactor (M00880)
  Heme biosynthesis, bacteria, glutamyl-tRNA => coproporphyrin III => heme (M00926)
  Pyridoxal phosphate biosynthesis, R5P + glyceraldehyde-3P + glutamine => pyridoxal-P (M00916)
  Cobalamin biosynthesis, anaerobic, uroporphyrinogen III => sirohydrochlorin => cobyrinate a,c-diamide (M00924)
